Model Exported from COBRA Toolbox (emilpaulitz/PCM): Water-water cycle (part 42 of 57)
Organism: an organism or community that the file does not name
1323 reactions and 61 genes.

962. photosystem II, EC 1.10.3.9
   2 H2O, water [chloroplast] + 4 H+, proton [chloroplast] + 4 Photon [chloroplast] + 2 Plastoquinone-9 [chloroplast] + 0.00847227 prot_G00279 [chloroplast] + 0.0043989 prot_G00287 [chloroplast] + 0.00585607 prot_G00307 [chloroplast] + 0.00411388 prot_G00566 [chloroplast] + 0.00354605 prot_G00567 [chloroplast] + 0.00863284 prot_G00585 [chloroplast] + 0.0105903 prot_G00714 [chloroplast] + 0.00334461 prot_G00915 [chloroplast] + 0.00721216 prot_G01119 [chloroplast] + 0.00340117 prot_G01583 [chloroplast] + 0.011025 prot_G01648 [chloroplast] + 0.00884852 prot_G01678 [chloroplast] + 0.0266649 prot_G01705 [chloroplast] + 0.0170967 prot_G01706 [chloroplast] + 0.00342562 prot_P56779 [chloroplast] + 0.00150243 prot_P56781 [chloroplast] + 0.0025454 prot_P56782 [chloroplast] + 0.00239724 prot_P56790 [chloroplast] + 0.00163125 prot_P60129 [chloroplast] + 0.00139477 prot_P61839 [chloroplast] + 0.00161446 prot_P62095 [chloroplast] + 0.00152104 prot_P62100 [chloroplast] + 0.00138054 prot_P62109 [chloroplast] + 0.00172321 prot_P62113 [chloroplast] → O2, oxygen [chloroplast] + 4 H+, proton [thylakoidLumen] + 2 Plastoquinol-9 [chloroplast]
   Genes: ATTaz_0_CG10190 and ATTaz_0_CG10250 and ATTaz_0_CG10360 and ATTaz_0_CG10990 and ATTaz_0_CG11080 and ATTaz_0_1G42060 and ATTaz_0_1G59500 and ATTaz_0_1G70150 and ATTaz_0_2G13910 and ATTaz_0_2G29660 and ATTaz_0_2G29860 and ATTaz_0_3G30370 and ATTaz_0_3G46400 and ATTaz_0_4G28460 and AtCg00070 and AtCg00080 and AtCg00220 and AtCg00300 and AtCg00550 and AtCg00560 and AtCg00570 and AtCg00580 and AtCg00690 and AtCg00700

963. photosystem II, EC 1.10.3.9
   2 H2O, water [chloroplast] + 4 H+, proton [chloroplast] + 4 Photon [chloroplast] + 2 Plastoquinone-9 [chloroplast] + 0.00847227 prot_G00279 [chloroplast] + 0.0043989 prot_G00287 [chloroplast] + 0.00585607 prot_G00307 [chloroplast] + 0.00411388 prot_G00566 [chloroplast] + 0.00354605 prot_G00567 [chloroplast] + 0.00863284 prot_G00585 [chloroplast] + 0.0105903 prot_G00714 [chloroplast] + 0.00334461 prot_G00915 [chloroplast] + 0.00721216 prot_G01119 [chloroplast] + 0.011025 prot_G01648 [chloroplast] + 0.00340117 prot_G01683 [chloroplast] + 0.0266649 prot_G01705 [chloroplast] + 0.0170967 prot_G01706 [chloroplast] + 0.0114665 prot_G01724 [chloroplast] + 0.00342562 prot_P56779 [chloroplast] + 0.00150243 prot_P56781 [chloroplast] + 0.0025454 prot_P56782 [chloroplast] + 0.00239724 prot_P56790 [chloroplast] + 0.00163125 prot_P60129 [chloroplast] + 0.00139477 prot_P61839 [chloroplast] + 0.00161446 prot_P62095 [chloroplast] + 0.00152104 prot_P62100 [chloroplast] + 0.00138054 prot_P62109 [chloroplast] + 0.00172321 prot_P62113 [chloroplast] → O2, oxygen [chloroplast] + 4 H+, proton [thylakoidLumen] + 2 Plastoquinol-9 [chloroplast]
   Genes: ATTaz_0_CG10190 and ATTaz_0_CG10310 and ATTaz_0_CG10360 and ATTaz_0_CG10990 and ATTaz_0_CG11000 and ATTaz_0_1G42060 and ATTaz_0_1G59500 and ATTaz_0_1G70150 and ATTaz_0_2G13910 and ATTaz_0_2G29660 and ATTaz_0_2G29860 and ATTaz_0_3G30370 and ATTaz_0_3G46400 and ATTaz_0_4G28460 and AtCg00070 and AtCg00080 and AtCg00220 and AtCg00300 and AtCg00550 and AtCg00560 and AtCg00570 and AtCg00580 and AtCg00690 and AtCg00700

964. photosystem II, EC 1.10.3.9
   2 H2O, water [chloroplast] + 4 H+, proton [chloroplast] + 4 Photon [chloroplast] + 2 Plastoquinone-9 [chloroplast] + 0.00847227 prot_G00279 [chloroplast] + 0.0043989 prot_G00287 [chloroplast] + 0.00585607 prot_G00307 [chloroplast] + 0.00411388 prot_G00566 [chloroplast] + 0.00354605 prot_G00567 [chloroplast] + 0.00863284 prot_G00585 [chloroplast] + 0.0105903 prot_G00714 [chloroplast] + 0.00334461 prot_G00915 [chloroplast] + 0.00721216 prot_G01119 [chloroplast] + 0.00340117 prot_G01583 [chloroplast] + 0.0118793 prot_G01703 [chloroplast] + 0.0266649 prot_G01705 [chloroplast] + 0.0170967 prot_G01706 [chloroplast] + 0.0114665 prot_G01724 [chloroplast] + 0.00342562 prot_P56779 [chloroplast] + 0.00150243 prot_P56781 [chloroplast] + 0.0025454 prot_P56782 [chloroplast] + 0.00239724 prot_P56790 [chloroplast] + 0.00163125 prot_P60129 [chloroplast] + 0.00139477 prot_P61839 [chloroplast] + 0.00161446 prot_P62095 [chloroplast] + 0.00152104 prot_P62100 [chloroplast] + 0.00138054 prot_P62109 [chloroplast] + 0.00172321 prot_P62113 [chloroplast] → O2, oxygen [chloroplast] + 4 H+, proton [thylakoidLumen] + 2 Plastoquinol-9 [chloroplast]
   Genes: ATTaz_0_CG10110 and ATTaz_0_CG10310 and ATTaz_0_CG10360 and ATTaz_0_CG10990 and ATTaz_0_CG11080 and ATTaz_0_1G42060 and ATTaz_0_1G59500 and ATTaz_0_1G70150 and ATTaz_0_2G13910 and ATTaz_0_2G29660 and ATTaz_0_2G29860 and ATTaz_0_3G30370 and ATTaz_0_3G46400 and ATTaz_0_4G28460 and AtCg00070 and AtCg00080 and AtCg00220 and AtCg00300 and AtCg00550 and AtCg00560 and AtCg00570 and AtCg00580 and AtCg00690 and AtCg00700

965. photosystem II, EC 1.10.3.9
   2 H2O, water [chloroplast] + 4 H+, proton [chloroplast] + 4 Photon [chloroplast] + 2 Plastoquinone-9 [chloroplast] + 0.00847227 prot_G00279 [chloroplast] + 0.0043989 prot_G00287 [chloroplast] + 0.00585607 prot_G00307 [chloroplast] + 0.00411388 prot_G00566 [chloroplast] + 0.00354605 prot_G00567 [chloroplast] + 0.00863284 prot_G00585 [chloroplast] + 0.0105903 prot_G00714 [chloroplast] + 0.00334461 prot_G00915 [chloroplast] + 0.00721216 prot_G01119 [chloroplast] + 0.00340117 prot_G01583 [chloroplast] + 0.0170967 prot_G01604 [chloroplast] + 0.011025 prot_G01648 [chloroplast] + 0.0266649 prot_G01705 [chloroplast] + 0.0114665 prot_G01724 [chloroplast] + 0.00342562 prot_P56779 [chloroplast] + 0.00150243 prot_P56781 [chloroplast] + 0.0025454 prot_P56782 [chloroplast] + 0.00239724 prot_P56790 [chloroplast] + 0.00163125 prot_P60129 [chloroplast] + 0.00139477 prot_P61839 [chloroplast] + 0.00161446 prot_P62095 [chloroplast] + 0.00152104 prot_P62100 [chloroplast] + 0.00138054 prot_P62109 [chloroplast] + 0.00172321 prot_P62113 [chloroplast] → O2, oxygen [chloroplast] + 4 H+, proton [thylakoidLumen] + 2 Plastoquinol-9 [chloroplast]
   Genes: ATTaz_0_CG10190 and ATTaz_0_CG10310 and ATTaz_0_CG10360 and ATTaz_0_CG10850 and ATTaz_0_CG11080 and ATTaz_0_1G42060 and ATTaz_0_1G59500 and ATTaz_0_1G70150 and ATTaz_0_2G13910 and ATTaz_0_2G29660 and ATTaz_0_2G29860 and ATTaz_0_3G30370 and ATTaz_0_3G46400 and ATTaz_0_4G28460 and AtCg00070 and AtCg00080 and AtCg00220 and AtCg00300 and AtCg00550 and AtCg00560 and AtCg00570 and AtCg00580 and AtCg00690 and AtCg00700

966. photosystem II, EC 1.10.3.9
   2 H2O, water [chloroplast] + 4 H+, proton [chloroplast] + 4 Photon [chloroplast] + 2 Plastoquinone-9 [chloroplast] + 0.00847227 prot_G00279 [chloroplast] + 0.0043989 prot_G00287 [chloroplast] + 0.00585607 prot_G00307 [chloroplast] + 0.00411388 prot_G00566 [chloroplast] + 0.00354605 prot_G00567 [chloroplast] + 0.00863284 prot_G00585 [chloroplast] + 0.0105903 prot_G00714 [chloroplast] + 0.00334461 prot_G00915 [chloroplast] + 0.00721216 prot_G01119 [chloroplast] + 0.011025 prot_G01648 [chloroplast] + 0.00884852 prot_G01678 [chloroplast] + 0.00340117 prot_G01683 [chloroplast] + 0.0266649 prot_G01705 [chloroplast] + 0.0170967 prot_G01706 [chloroplast] + 0.00342562 prot_P56779 [chloroplast] + 0.00150243 prot_P56781 [chloroplast] + 0.0025454 prot_P56782 [chloroplast] + 0.00239724 prot_P56790 [chloroplast] + 0.00163125 prot_P60129 [chloroplast] + 0.00139477 prot_P61839 [chloroplast] + 0.00161446 prot_P62095 [chloroplast] + 0.00152104 prot_P62100 [chloroplast] + 0.00138054 prot_P62109 [chloroplast] + 0.00172321 prot_P62113 [chloroplast] → O2, oxygen [chloroplast] + 4 H+, proton [thylakoidLumen] + 2 Plastoquinol-9 [chloroplast]
   Genes: ATTaz_0_CG10190 and ATTaz_0_CG10250 and ATTaz_0_CG10360 and ATTaz_0_CG10990 and ATTaz_0_CG11000 and ATTaz_0_1G42060 and ATTaz_0_1G59500 and ATTaz_0_1G70150 and ATTaz_0_2G13910 and ATTaz_0_2G29660 and ATTaz_0_2G29860 and ATTaz_0_3G30370 and ATTaz_0_3G46400 and ATTaz_0_4G28460 and AtCg00070 and AtCg00080 and AtCg00220 and AtCg00300 and AtCg00550 and AtCg00560 and AtCg00570 and AtCg00580 and AtCg00690 and AtCg00700

967. photosystem II, EC 1.10.3.9
   2 H2O, water [chloroplast] + 4 H+, proton [chloroplast] + 4 Photon [chloroplast] + 2 Plastoquinone-9 [chloroplast] + 0.00847227 prot_G00279 [chloroplast] + 0.0043989 prot_G00287 [chloroplast] + 0.00585607 prot_G00307 [chloroplast] + 0.00411388 prot_G00566 [chloroplast] + 0.00354605 prot_G00567 [chloroplast] + 0.00863284 prot_G00585 [chloroplast] + 0.0105903 prot_G00714 [chloroplast] + 0.00334461 prot_G00915 [chloroplast] + 0.00721216 prot_G01119 [chloroplast] + 0.00340117 prot_G01583 [chloroplast] + 0.00884852 prot_G01678 [chloroplast] + 0.0118793 prot_G01703 [chloroplast] + 0.0266649 prot_G01705 [chloroplast] + 0.0170967 prot_G01706 [chloroplast] + 0.00342562 prot_P56779 [chloroplast] + 0.00150243 prot_P56781 [chloroplast] + 0.0025454 prot_P56782 [chloroplast] + 0.00239724 prot_P56790 [chloroplast] + 0.00163125 prot_P60129 [chloroplast] + 0.00139477 prot_P61839 [chloroplast] + 0.00161446 prot_P62095 [chloroplast] + 0.00152104 prot_P62100 [chloroplast] + 0.00138054 prot_P62109 [chloroplast] + 0.00172321 prot_P62113 [chloroplast] → O2, oxygen [chloroplast] + 4 H+, proton [thylakoidLumen] + 2 Plastoquinol-9 [chloroplast]
   Genes: ATTaz_0_CG10110 and ATTaz_0_CG10250 and ATTaz_0_CG10360 and ATTaz_0_CG10990 and ATTaz_0_CG11080 and ATTaz_0_1G42060 and ATTaz_0_1G59500 and ATTaz_0_1G70150 and ATTaz_0_2G13910 and ATTaz_0_2G29660 and ATTaz_0_2G29860 and ATTaz_0_3G30370 and ATTaz_0_3G46400 and ATTaz_0_4G28460 and AtCg00070 and AtCg00080 and AtCg00220 and AtCg00300 and AtCg00550 and AtCg00560 and AtCg00570 and AtCg00580 and AtCg00690 and AtCg00700

968. photosystem II, EC 1.10.3.9
   2 H2O, water [chloroplast] + 4 H+, proton [chloroplast] + 4 Photon [chloroplast] + 2 Plastoquinone-9 [chloroplast] + 0.00847227 prot_G00279 [chloroplast] + 0.0043989 prot_G00287 [chloroplast] + 0.00585607 prot_G00307 [chloroplast] + 0.00411388 prot_G00566 [chloroplast] + 0.00354605 prot_G00567 [chloroplast] + 0.00863284 prot_G00585 [chloroplast] + 0.0105903 prot_G00714 [chloroplast] + 0.00334461 prot_G00915 [chloroplast] + 0.00721216 prot_G01119 [chloroplast] + 0.00340117 prot_G01583 [chloroplast] + 0.0118793 prot_G01641 [chloroplast] + 0.0266649 prot_G01705 [chloroplast] + 0.0170967 prot_G01706 [chloroplast] + 0.0114665 prot_G01724 [chloroplast] + 0.00342562 prot_P56779 [chloroplast] + 0.00150243 prot_P56781 [chloroplast] + 0.0025454 prot_P56782 [chloroplast] + 0.00239724 prot_P56790 [chloroplast] + 0.00163125 prot_P60129 [chloroplast] + 0.00139477 prot_P61839 [chloroplast] + 0.00161446 prot_P62095 [chloroplast] + 0.00152104 prot_P62100 [chloroplast] + 0.00138054 prot_P62109 [chloroplast] + 0.00172321 prot_P62113 [chloroplast] → O2, oxygen [chloroplast] + 4 H+, proton [thylakoidLumen] + 2 Plastoquinol-9 [chloroplast]
   Genes: ATTaz_0_CG10050 and ATTaz_0_CG10310 and ATTaz_0_CG10360 and ATTaz_0_CG10990 and ATTaz_0_CG11080 and ATTaz_0_1G42060 and ATTaz_0_1G59500 and ATTaz_0_1G70150 and ATTaz_0_2G13910 and ATTaz_0_2G29660 and ATTaz_0_2G29860 and ATTaz_0_3G30370 and ATTaz_0_3G46400 and ATTaz_0_4G28460 and AtCg00070 and AtCg00080 and AtCg00220 and AtCg00300 and AtCg00550 and AtCg00560 and AtCg00570 and AtCg00580 and AtCg00690 and AtCg00700

969. photosystem II, EC 1.10.3.9
   2 H2O, water [chloroplast] + 4 H+, proton [chloroplast] + 4 Photon [chloroplast] + 2 Plastoquinone-9 [chloroplast] + 0.00847227 prot_G00279 [chloroplast] + 0.0043989 prot_G00287 [chloroplast] + 0.00585607 prot_G00307 [chloroplast] + 0.00411388 prot_G00566 [chloroplast] + 0.00354605 prot_G00567 [chloroplast] + 0.00863284 prot_G00585 [chloroplast] + 0.0105903 prot_G00714 [chloroplast] + 0.00334461 prot_G00915 [chloroplast] + 0.00721216 prot_G01119 [chloroplast] + 0.00340117 prot_G01683 [chloroplast] + 0.0118793 prot_G01703 [chloroplast] + 0.0266649 prot_G01705 [chloroplast] + 0.0170967 prot_G01706 [chloroplast] + 0.0114665 prot_G01724 [chloroplast] + 0.00342562 prot_P56779 [chloroplast] + 0.00150243 prot_P56781 [chloroplast] + 0.0025454 prot_P56782 [chloroplast] + 0.00239724 prot_P56790 [chloroplast] + 0.00163125 prot_P60129 [chloroplast] + 0.00139477 prot_P61839 [chloroplast] + 0.00161446 prot_P62095 [chloroplast] + 0.00152104 prot_P62100 [chloroplast] + 0.00138054 prot_P62109 [chloroplast] + 0.00172321 prot_P62113 [chloroplast] → O2, oxygen [chloroplast] + 4 H+, proton [thylakoidLumen] + 2 Plastoquinol-9 [chloroplast]
   Genes: ATTaz_0_CG10110 and ATTaz_0_CG10310 and ATTaz_0_CG10360 and ATTaz_0_CG10990 and ATTaz_0_CG11000 and ATTaz_0_1G42060 and ATTaz_0_1G59500 and ATTaz_0_1G70150 and ATTaz_0_2G13910 and ATTaz_0_2G29660 and ATTaz_0_2G29860 and ATTaz_0_3G30370 and ATTaz_0_3G46400 and ATTaz_0_4G28460 and AtCg00070 and AtCg00080 and AtCg00220 and AtCg00300 and AtCg00550 and AtCg00560 and AtCg00570 and AtCg00580 and AtCg00690 and AtCg00700

970. photosystem II, EC 1.10.3.9
   2 H2O, water [chloroplast] + 4 H+, proton [chloroplast] + 4 Photon [chloroplast] + 2 Plastoquinone-9 [chloroplast] + 0.00847227 prot_G00279 [chloroplast] + 0.0043989 prot_G00287 [chloroplast] + 0.00585607 prot_G00307 [chloroplast] + 0.00411388 prot_G00566 [chloroplast] + 0.00354605 prot_G00567 [chloroplast] + 0.00863284 prot_G00585 [chloroplast] + 0.0105903 prot_G00714 [chloroplast] + 0.00334461 prot_G00915 [chloroplast] + 0.00721216 prot_G01119 [chloroplast] + 0.00340117 prot_G01583 [chloroplast] + 0.0170967 prot_G01604 [chloroplast] + 0.011025 prot_G01648 [chloroplast] + 0.00884852 prot_G01678 [chloroplast] + 0.0266649 prot_G01705 [chloroplast] + 0.00342562 prot_P56779 [chloroplast] + 0.00150243 prot_P56781 [chloroplast] + 0.0025454 prot_P56782 [chloroplast] + 0.00239724 prot_P56790 [chloroplast] + 0.00163125 prot_P60129 [chloroplast] + 0.00139477 prot_P61839 [chloroplast] + 0.00161446 prot_P62095 [chloroplast] + 0.00152104 prot_P62100 [chloroplast] + 0.00138054 prot_P62109 [chloroplast] + 0.00172321 prot_P62113 [chloroplast] → O2, oxygen [chloroplast] + 4 H+, proton [thylakoidLumen] + 2 Plastoquinol-9 [chloroplast]
   Genes: ATTaz_0_CG10190 and ATTaz_0_CG10250 and ATTaz_0_CG10360 and ATTaz_0_CG10850 and ATTaz_0_CG11080 and ATTaz_0_1G42060 and ATTaz_0_1G59500 and ATTaz_0_1G70150 and ATTaz_0_2G13910 and ATTaz_0_2G29660 and ATTaz_0_2G29860 and ATTaz_0_3G30370 and ATTaz_0_3G46400 and ATTaz_0_4G28460 and AtCg00070 and AtCg00080 and AtCg00220 and AtCg00300 and AtCg00550 and AtCg00560 and AtCg00570 and AtCg00580 and AtCg00690 and AtCg00700

971. photosystem II, EC 1.10.3.9
   2 H2O, water [chloroplast] + 4 H+, proton [chloroplast] + 4 Photon [chloroplast] + 2 Plastoquinone-9 [chloroplast] + 0.00847227 prot_G00279 [chloroplast] + 0.0043989 prot_G00287 [chloroplast] + 0.00585607 prot_G00307 [chloroplast] + 0.00411388 prot_G00566 [chloroplast] + 0.00354605 prot_G00567 [chloroplast] + 0.00863284 prot_G00585 [chloroplast] + 0.00334461 prot_G00915 [chloroplast] + 0.00721216 prot_G01119 [chloroplast] + 0.0106272 prot_G01304 [chloroplast] + 0.0118793 prot_G01641 [chloroplast] + 0.00340117 prot_G01676 [chloroplast] + 0.0266649 prot_G01705 [chloroplast] + 0.0170967 prot_G01706 [chloroplast] + 0.0114665 prot_G01724 [chloroplast] + 0.00342562 prot_P56779 [chloroplast] + 0.00150243 prot_P56781 [chloroplast] + 0.0025454 prot_P56782 [chloroplast] + 0.00239724 prot_P56790 [chloroplast] + 0.00163125 prot_P60129 [chloroplast] + 0.00139477 prot_P61839 [chloroplast] + 0.00161446 prot_P62095 [chloroplast] + 0.00152104 prot_P62100 [chloroplast] + 0.00138054 prot_P62109 [chloroplast] + 0.00172321 prot_P62113 [chloroplast] → O2, oxygen [chloroplast] + 4 H+, proton [thylakoidLumen] + 2 Plastoquinol-9 [chloroplast]
   Genes: ATTaz_0_CG10050 and ATTaz_0_CG10310 and ATTaz_0_CG10360 and ATTaz_0_CG10860 and ATTaz_0_CG10990 and ATTaz_0_1G42060 and ATTaz_0_1G59500 and ATTaz_0_1G70150 and ATTaz_0_2G13910 and ATTaz_0_2G29660 and ATTaz_0_2G29860 and ATTaz_0_3G30370 and ATTaz_0_4G28460 and ATTaz_0_5G64940 and AtCg00070 and AtCg00080 and AtCg00220 and AtCg00300 and AtCg00550 and AtCg00560 and AtCg00570 and AtCg00580 and AtCg00690 and AtCg00700

972. photosystem II, EC 1.10.3.9
   2 H2O, water [chloroplast] + 4 H+, proton [chloroplast] + 4 Photon [chloroplast] + 2 Plastoquinone-9 [chloroplast] + 0.00847227 prot_G00279 [chloroplast] + 0.0043989 prot_G00287 [chloroplast] + 0.00585607 prot_G00307 [chloroplast] + 0.00411388 prot_G00566 [chloroplast] + 0.00354605 prot_G00567 [chloroplast] + 0.00863284 prot_G00585 [chloroplast] + 0.0105903 prot_G00714 [chloroplast] + 0.00334461 prot_G00915 [chloroplast] + 0.00721216 prot_G01119 [chloroplast] + 0.00340117 prot_G01583 [chloroplast] + 0.0118793 prot_G01641 [chloroplast] + 0.00884852 prot_G01678 [chloroplast] + 0.0266649 prot_G01705 [chloroplast] + 0.0170967 prot_G01706 [chloroplast] + 0.00342562 prot_P56779 [chloroplast] + 0.00150243 prot_P56781 [chloroplast] + 0.0025454 prot_P56782 [chloroplast] + 0.00239724 prot_P56790 [chloroplast] + 0.00163125 prot_P60129 [chloroplast] + 0.00139477 prot_P61839 [chloroplast] + 0.00161446 prot_P62095 [chloroplast] + 0.00152104 prot_P62100 [chloroplast] + 0.00138054 prot_P62109 [chloroplast] + 0.00172321 prot_P62113 [chloroplast] → O2, oxygen [chloroplast] + 4 H+, proton [thylakoidLumen] + 2 Plastoquinol-9 [chloroplast]
   Genes: ATTaz_0_CG10050 and ATTaz_0_CG10250 and ATTaz_0_CG10360 and ATTaz_0_CG10990 and ATTaz_0_CG11080 and ATTaz_0_1G42060 and ATTaz_0_1G59500 and ATTaz_0_1G70150 and ATTaz_0_2G13910 and ATTaz_0_2G29660 and ATTaz_0_2G29860 and ATTaz_0_3G30370 and ATTaz_0_3G46400 and ATTaz_0_4G28460 and AtCg00070 and AtCg00080 and AtCg00220 and AtCg00300 and AtCg00550 and AtCg00560 and AtCg00570 and AtCg00580 and AtCg00690 and AtCg00700

973. photosystem II, EC 1.10.3.9
   2 H2O, water [chloroplast] + 4 H+, proton [chloroplast] + 4 Photon [chloroplast] + 2 Plastoquinone-9 [chloroplast] + 0.00847227 prot_G00279 [chloroplast] + 0.0043989 prot_G00287 [chloroplast] + 0.00585607 prot_G00307 [chloroplast] + 0.00411388 prot_G00566 [chloroplast] + 0.00354605 prot_G00567 [chloroplast] + 0.00863284 prot_G00585 [chloroplast] + 0.0105903 prot_G00714 [chloroplast] + 0.00334461 prot_G00915 [chloroplast] + 0.00721216 prot_G01119 [chloroplast] + 0.011025 prot_G01648 [chloroplast] + 0.00340117 prot_G01676 [chloroplast] + 0.0266649 prot_G01705 [chloroplast] + 0.0170967 prot_G01706 [chloroplast] + 0.0114665 prot_G01724 [chloroplast] + 0.00342562 prot_P56779 [chloroplast] + 0.00150243 prot_P56781 [chloroplast] + 0.0025454 prot_P56782 [chloroplast] + 0.00239724 prot_P56790 [chloroplast] + 0.00163125 prot_P60129 [chloroplast] + 0.00139477 prot_P61839 [chloroplast] + 0.00161446 prot_P62095 [chloroplast] + 0.00152104 prot_P62100 [chloroplast] + 0.00138054 prot_P62109 [chloroplast] + 0.00172321 prot_P62113 [chloroplast] → O2, oxygen [chloroplast] + 4 H+, proton [thylakoidLumen] + 2 Plastoquinol-9 [chloroplast]
   Genes: ATTaz_0_CG10190 and ATTaz_0_CG10310 and ATTaz_0_CG10360 and ATTaz_0_CG10860 and ATTaz_0_CG10990 and ATTaz_0_1G42060 and ATTaz_0_1G59500 and ATTaz_0_1G70150 and ATTaz_0_2G13910 and ATTaz_0_2G29660 and ATTaz_0_2G29860 and ATTaz_0_3G30370 and ATTaz_0_3G46400 and ATTaz_0_4G28460 and AtCg00070 and AtCg00080 and AtCg00220 and AtCg00300 and AtCg00550 and AtCg00560 and AtCg00570 and AtCg00580 and AtCg00690 and AtCg00700

974. photosystem II, EC 1.10.3.9
   2 H2O, water [chloroplast] + 4 H+, proton [chloroplast] + 4 Photon [chloroplast] + 2 Plastoquinone-9 [chloroplast] + 0.00847227 prot_G00279 [chloroplast] + 0.0043989 prot_G00287 [chloroplast] + 0.00585607 prot_G00307 [chloroplast] + 0.00411388 prot_G00566 [chloroplast] + 0.00354605 prot_G00567 [chloroplast] + 0.00863284 prot_G00585 [chloroplast] + 0.0105903 prot_G00714 [chloroplast] + 0.00334461 prot_G00915 [chloroplast] + 0.00721216 prot_G01119 [chloroplast] + 0.0170967 prot_G01604 [chloroplast] + 0.011025 prot_G01648 [chloroplast] + 0.00340117 prot_G01683 [chloroplast] + 0.0266649 prot_G01705 [chloroplast] + 0.0114665 prot_G01724 [chloroplast] + 0.00342562 prot_P56779 [chloroplast] + 0.00150243 prot_P56781 [chloroplast] + 0.0025454 prot_P56782 [chloroplast] + 0.00239724 prot_P56790 [chloroplast] + 0.00163125 prot_P60129 [chloroplast] + 0.00139477 prot_P61839 [chloroplast] + 0.00161446 prot_P62095 [chloroplast] + 0.00152104 prot_P62100 [chloroplast] + 0.00138054 prot_P62109 [chloroplast] + 0.00172321 prot_P62113 [chloroplast] → O2, oxygen [chloroplast] + 4 H+, proton [thylakoidLumen] + 2 Plastoquinol-9 [chloroplast]
   Genes: ATTaz_0_CG10190 and ATTaz_0_CG10310 and ATTaz_0_CG10360 and ATTaz_0_CG10850 and ATTaz_0_CG11000 and ATTaz_0_1G42060 and ATTaz_0_1G59500 and ATTaz_0_1G70150 and ATTaz_0_2G13910 and ATTaz_0_2G29660 and ATTaz_0_2G29860 and ATTaz_0_3G30370 and ATTaz_0_3G46400 and ATTaz_0_4G28460 and AtCg00070 and AtCg00080 and AtCg00220 and AtCg00300 and AtCg00550 and AtCg00560 and AtCg00570 and AtCg00580 and AtCg00690 and AtCg00700

975. photosystem II, EC 1.10.3.9
   2 H2O, water [chloroplast] + 4 H+, proton [chloroplast] + 4 Photon [chloroplast] + 2 Plastoquinone-9 [chloroplast] + 0.00847227 prot_G00279 [chloroplast] + 0.0043989 prot_G00287 [chloroplast] + 0.00585607 prot_G00307 [chloroplast] + 0.00411388 prot_G00566 [chloroplast] + 0.00354605 prot_G00567 [chloroplast] + 0.00863284 prot_G00585 [chloroplast] + 0.0105903 prot_G00714 [chloroplast] + 0.00334461 prot_G00915 [chloroplast] + 0.00721216 prot_G01119 [chloroplast] + 0.00340117 prot_G01583 [chloroplast] + 0.0170967 prot_G01604 [chloroplast] + 0.0118793 prot_G01703 [chloroplast] + 0.0266649 prot_G01705 [chloroplast] + 0.0114665 prot_G01724 [chloroplast] + 0.00342562 prot_P56779 [chloroplast] + 0.00150243 prot_P56781 [chloroplast] + 0.0025454 prot_P56782 [chloroplast] + 0.00239724 prot_P56790 [chloroplast] + 0.00163125 prot_P60129 [chloroplast] + 0.00139477 prot_P61839 [chloroplast] + 0.00161446 prot_P62095 [chloroplast] + 0.00152104 prot_P62100 [chloroplast] + 0.00138054 prot_P62109 [chloroplast] + 0.00172321 prot_P62113 [chloroplast] → O2, oxygen [chloroplast] + 4 H+, proton [thylakoidLumen] + 2 Plastoquinol-9 [chloroplast]
   Genes: ATTaz_0_CG10110 and ATTaz_0_CG10310 and ATTaz_0_CG10360 and ATTaz_0_CG10850 and ATTaz_0_CG11080 and ATTaz_0_1G42060 and ATTaz_0_1G59500 and ATTaz_0_1G70150 and ATTaz_0_2G13910 and ATTaz_0_2G29660 and ATTaz_0_2G29860 and ATTaz_0_3G30370 and ATTaz_0_3G46400 and ATTaz_0_4G28460 and AtCg00070 and AtCg00080 and AtCg00220 and AtCg00300 and AtCg00550 and AtCg00560 and AtCg00570 and AtCg00580 and AtCg00690 and AtCg00700

976. photosystem II, EC 1.10.3.9
   2 H2O, water [chloroplast] + 4 H+, proton [chloroplast] + 4 Photon [chloroplast] + 2 Plastoquinone-9 [chloroplast] + 0.00847227 prot_G00279 [chloroplast] + 0.0043989 prot_G00287 [chloroplast] + 0.00585607 prot_G00307 [chloroplast] + 0.00411388 prot_G00566 [chloroplast] + 0.00354605 prot_G00567 [chloroplast] + 0.00863284 prot_G00585 [chloroplast] + 0.0105903 prot_G00714 [chloroplast] + 0.00334461 prot_G00915 [chloroplast] + 0.00721216 prot_G01119 [chloroplast] + 0.00884852 prot_G01678 [chloroplast] + 0.00340117 prot_G01683 [chloroplast] + 0.0118793 prot_G01703 [chloroplast] + 0.0266649 prot_G01705 [chloroplast] + 0.0170967 prot_G01706 [chloroplast] + 0.00342562 prot_P56779 [chloroplast] + 0.00150243 prot_P56781 [chloroplast] + 0.0025454 prot_P56782 [chloroplast] + 0.00239724 prot_P56790 [chloroplast] + 0.00163125 prot_P60129 [chloroplast] + 0.00139477 prot_P61839 [chloroplast] + 0.00161446 prot_P62095 [chloroplast] + 0.00152104 prot_P62100 [chloroplast] + 0.00138054 prot_P62109 [chloroplast] + 0.00172321 prot_P62113 [chloroplast] → O2, oxygen [chloroplast] + 4 H+, proton [thylakoidLumen] + 2 Plastoquinol-9 [chloroplast]
   Genes: ATTaz_0_CG10110 and ATTaz_0_CG10250 and ATTaz_0_CG10360 and ATTaz_0_CG10990 and ATTaz_0_CG11000 and ATTaz_0_1G42060 and ATTaz_0_1G59500 and ATTaz_0_1G70150 and ATTaz_0_2G13910 and ATTaz_0_2G29660 and ATTaz_0_2G29860 and ATTaz_0_3G30370 and ATTaz_0_3G46400 and ATTaz_0_4G28460 and AtCg00070 and AtCg00080 and AtCg00220 and AtCg00300 and AtCg00550 and AtCg00560 and AtCg00570 and AtCg00580 and AtCg00690 and AtCg00700

977. photosystem II, EC 1.10.3.9
   2 H2O, water [chloroplast] + 4 H+, proton [chloroplast] + 4 Photon [chloroplast] + 2 Plastoquinone-9 [chloroplast] + 0.00847227 prot_G00279 [chloroplast] + 0.0043989 prot_G00287 [chloroplast] + 0.00585607 prot_G00307 [chloroplast] + 0.00411388 prot_G00566 [chloroplast] + 0.00354605 prot_G00567 [chloroplast] + 0.00863284 prot_G00585 [chloroplast] + 0.0105903 prot_G00714 [chloroplast] + 0.00334461 prot_G00915 [chloroplast] + 0.00721216 prot_G01119 [chloroplast] + 0.0118793 prot_G01641 [chloroplast] + 0.00340117 prot_G01683 [chloroplast] + 0.0266649 prot_G01705 [chloroplast] + 0.0170967 prot_G01706 [chloroplast] + 0.0114665 prot_G01724 [chloroplast] + 0.00342562 prot_P56779 [chloroplast] + 0.00150243 prot_P56781 [chloroplast] + 0.0025454 prot_P56782 [chloroplast] + 0.00239724 prot_P56790 [chloroplast] + 0.00163125 prot_P60129 [chloroplast] + 0.00139477 prot_P61839 [chloroplast] + 0.00161446 prot_P62095 [chloroplast] + 0.00152104 prot_P62100 [chloroplast] + 0.00138054 prot_P62109 [chloroplast] + 0.00172321 prot_P62113 [chloroplast] → O2, oxygen [chloroplast] + 4 H+, proton [thylakoidLumen] + 2 Plastoquinol-9 [chloroplast]
   Genes: ATTaz_0_CG10050 and ATTaz_0_CG10310 and ATTaz_0_CG10360 and ATTaz_0_CG10990 and ATTaz_0_CG11000 and ATTaz_0_1G42060 and ATTaz_0_1G59500 and ATTaz_0_1G70150 and ATTaz_0_2G13910 and ATTaz_0_2G29660 and ATTaz_0_2G29860 and ATTaz_0_3G30370 and ATTaz_0_3G46400 and ATTaz_0_4G28460 and AtCg00070 and AtCg00080 and AtCg00220 and AtCg00300 and AtCg00550 and AtCg00560 and AtCg00570 and AtCg00580 and AtCg00690 and AtCg00700

978. photosystem II, EC 1.10.3.9
   2 H2O, water [chloroplast] + 4 H+, proton [chloroplast] + 4 Photon [chloroplast] + 2 Plastoquinone-9 [chloroplast] + 0.00847227 prot_G00279 [chloroplast] + 0.0043989 prot_G00287 [chloroplast] + 0.00585607 prot_G00307 [chloroplast] + 0.00411388 prot_G00566 [chloroplast] + 0.00354605 prot_G00567 [chloroplast] + 0.00863284 prot_G00585 [chloroplast] + 0.0105903 prot_G00714 [chloroplast] + 0.00334461 prot_G00915 [chloroplast] + 0.00721216 prot_G01119 [chloroplast] + 0.011025 prot_G01648 [chloroplast] + 0.00340117 prot_G01676 [chloroplast] + 0.00884852 prot_G01678 [chloroplast] + 0.0266649 prot_G01705 [chloroplast] + 0.0170967 prot_G01706 [chloroplast] + 0.00342562 prot_P56779 [chloroplast] + 0.00150243 prot_P56781 [chloroplast] + 0.0025454 prot_P56782 [chloroplast] + 0.00239724 prot_P56790 [chloroplast] + 0.00163125 prot_P60129 [chloroplast] + 0.00139477 prot_P61839 [chloroplast] + 0.00161446 prot_P62095 [chloroplast] + 0.00152104 prot_P62100 [chloroplast] + 0.00138054 prot_P62109 [chloroplast] + 0.00172321 prot_P62113 [chloroplast] → O2, oxygen [chloroplast] + 4 H+, proton [thylakoidLumen] + 2 Plastoquinol-9 [chloroplast]
   Genes: ATTaz_0_CG10190 and ATTaz_0_CG10250 and ATTaz_0_CG10360 and ATTaz_0_CG10860 and ATTaz_0_CG10990 and ATTaz_0_1G42060 and ATTaz_0_1G59500 and ATTaz_0_1G70150 and ATTaz_0_2G13910 and ATTaz_0_2G29660 and ATTaz_0_2G29860 and ATTaz_0_3G30370 and ATTaz_0_3G46400 and ATTaz_0_4G28460 and AtCg00070 and AtCg00080 and AtCg00220 and AtCg00300 and AtCg00550 and AtCg00560 and AtCg00570 and AtCg00580 and AtCg00690 and AtCg00700

979. photosystem II, EC 1.10.3.9
   2 H2O, water [chloroplast] + 4 H+, proton [chloroplast] + 4 Photon [chloroplast] + 2 Plastoquinone-9 [chloroplast] + 0.00847227 prot_G00279 [chloroplast] + 0.0043989 prot_G00287 [chloroplast] + 0.00585607 prot_G00307 [chloroplast] + 0.00411388 prot_G00566 [chloroplast] + 0.00354605 prot_G00567 [chloroplast] + 0.00863284 prot_G00585 [chloroplast] + 0.0105903 prot_G00714 [chloroplast] + 0.00334461 prot_G00915 [chloroplast] + 0.00721216 prot_G01119 [chloroplast] + 0.0170967 prot_G01604 [chloroplast] + 0.011025 prot_G01648 [chloroplast] + 0.00884852 prot_G01678 [chloroplast] + 0.00340117 prot_G01683 [chloroplast] + 0.0266649 prot_G01705 [chloroplast] + 0.00342562 prot_P56779 [chloroplast] + 0.00150243 prot_P56781 [chloroplast] + 0.0025454 prot_P56782 [chloroplast] + 0.00239724 prot_P56790 [chloroplast] + 0.00163125 prot_P60129 [chloroplast] + 0.00139477 prot_P61839 [chloroplast] + 0.00161446 prot_P62095 [chloroplast] + 0.00152104 prot_P62100 [chloroplast] + 0.00138054 prot_P62109 [chloroplast] + 0.00172321 prot_P62113 [chloroplast] → O2, oxygen [chloroplast] + 4 H+, proton [thylakoidLumen] + 2 Plastoquinol-9 [chloroplast]
   Genes: ATTaz_0_CG10190 and ATTaz_0_CG10250 and ATTaz_0_CG10360 and ATTaz_0_CG10850 and ATTaz_0_CG11000 and ATTaz_0_1G42060 and ATTaz_0_1G59500 and ATTaz_0_1G70150 and ATTaz_0_2G13910 and ATTaz_0_2G29660 and ATTaz_0_2G29860 and ATTaz_0_3G30370 and ATTaz_0_3G46400 and ATTaz_0_4G28460 and AtCg00070 and AtCg00080 and AtCg00220 and AtCg00300 and AtCg00550 and AtCg00560 and AtCg00570 and AtCg00580 and AtCg00690 and AtCg00700

980. photosystem II, EC 1.10.3.9
   2 H2O, water [chloroplast] + 4 H+, proton [chloroplast] + 4 Photon [chloroplast] + 2 Plastoquinone-9 [chloroplast] + 0.00847227 prot_G00279 [chloroplast] + 0.0043989 prot_G00287 [chloroplast] + 0.00585607 prot_G00307 [chloroplast] + 0.00411388 prot_G00566 [chloroplast] + 0.00354605 prot_G00567 [chloroplast] + 0.00863284 prot_G00585 [chloroplast] + 0.0105903 prot_G00714 [chloroplast] + 0.00334461 prot_G00915 [chloroplast] + 0.00721216 prot_G01119 [chloroplast] + 0.00340117 prot_G01583 [chloroplast] + 0.0170967 prot_G01604 [chloroplast] + 0.00884852 prot_G01678 [chloroplast] + 0.0118793 prot_G01703 [chloroplast] + 0.0266649 prot_G01705 [chloroplast] + 0.00342562 prot_P56779 [chloroplast] + 0.00150243 prot_P56781 [chloroplast] + 0.0025454 prot_P56782 [chloroplast] + 0.00239724 prot_P56790 [chloroplast] + 0.00163125 prot_P60129 [chloroplast] + 0.00139477 prot_P61839 [chloroplast] + 0.00161446 prot_P62095 [chloroplast] + 0.00152104 prot_P62100 [chloroplast] + 0.00138054 prot_P62109 [chloroplast] + 0.00172321 prot_P62113 [chloroplast] → O2, oxygen [chloroplast] + 4 H+, proton [thylakoidLumen] + 2 Plastoquinol-9 [chloroplast]
   Genes: ATTaz_0_CG10110 and ATTaz_0_CG10250 and ATTaz_0_CG10360 and ATTaz_0_CG10850 and ATTaz_0_CG11080 and ATTaz_0_1G42060 and ATTaz_0_1G59500 and ATTaz_0_1G70150 and ATTaz_0_2G13910 and ATTaz_0_2G29660 and ATTaz_0_2G29860 and ATTaz_0_3G30370 and ATTaz_0_3G46400 and ATTaz_0_4G28460 and AtCg00070 and AtCg00080 and AtCg00220 and AtCg00300 and AtCg00550 and AtCg00560 and AtCg00570 and AtCg00580 and AtCg00690 and AtCg00700

981. photosystem II, EC 1.10.3.9
   2 H2O, water [chloroplast] + 4 H+, proton [chloroplast] + 4 Photon [chloroplast] + 2 Plastoquinone-9 [chloroplast] + 0.00847227 prot_G00279 [chloroplast] + 0.0043989 prot_G00287 [chloroplast] + 0.00585607 prot_G00307 [chloroplast] + 0.00411388 prot_G00566 [chloroplast] + 0.00354605 prot_G00567 [chloroplast] + 0.00863284 prot_G00585 [chloroplast] + 0.0105903 prot_G00714 [chloroplast] + 0.00334461 prot_G00915 [chloroplast] + 0.00721216 prot_G01119 [chloroplast] + 0.00340117 prot_G01583 [chloroplast] + 0.0170967 prot_G01604 [chloroplast] + 0.0118793 prot_G01641 [chloroplast] + 0.0266649 prot_G01705 [chloroplast] + 0.0114665 prot_G01724 [chloroplast] + 0.00342562 prot_P56779 [chloroplast] + 0.00150243 prot_P56781 [chloroplast] + 0.0025454 prot_P56782 [chloroplast] + 0.00239724 prot_P56790 [chloroplast] + 0.00163125 prot_P60129 [chloroplast] + 0.00139477 prot_P61839 [chloroplast] + 0.00161446 prot_P62095 [chloroplast] + 0.00152104 prot_P62100 [chloroplast] + 0.00138054 prot_P62109 [chloroplast] + 0.00172321 prot_P62113 [chloroplast] → O2, oxygen [chloroplast] + 4 H+, proton [thylakoidLumen] + 2 Plastoquinol-9 [chloroplast]
   Genes: ATTaz_0_CG10050 and ATTaz_0_CG10310 and ATTaz_0_CG10360 and ATTaz_0_CG10850 and ATTaz_0_CG11080 and ATTaz_0_1G42060 and ATTaz_0_1G59500 and ATTaz_0_1G70150 and ATTaz_0_2G13910 and ATTaz_0_2G29660 and ATTaz_0_2G29860 and ATTaz_0_3G30370 and ATTaz_0_3G46400 and ATTaz_0_4G28460 and AtCg00070 and AtCg00080 and AtCg00220 and AtCg00300 and AtCg00550 and AtCg00560 and AtCg00570 and AtCg00580 and AtCg00690 and AtCg00700

982. photosystem II, EC 1.10.3.9
   2 H2O, water [chloroplast] + 4 H+, proton [chloroplast] + 4 Photon [chloroplast] + 2 Plastoquinone-9 [chloroplast] + 0.00847227 prot_G00279 [chloroplast] + 0.0043989 prot_G00287 [chloroplast] + 0.00585607 prot_G00307 [chloroplast] + 0.00411388 prot_G00566 [chloroplast] + 0.00354605 prot_G00567 [chloroplast] + 0.00863284 prot_G00585 [chloroplast] + 0.00334461 prot_G00915 [chloroplast] + 0.00721216 prot_G01119 [chloroplast] + 0.0106272 prot_G01304 [chloroplast] + 0.0170967 prot_G01604 [chloroplast] + 0.0118793 prot_G01643 [chloroplast] + 0.00340117 prot_G01683 [chloroplast] + 0.0266649 prot_G01705 [chloroplast] + 0.0114665 prot_G01724 [chloroplast] + 0.00342562 prot_P56779 [chloroplast] + 0.00150243 prot_P56781 [chloroplast] + 0.0025454 prot_P56782 [chloroplast] + 0.00239724 prot_P56790 [chloroplast] + 0.00163125 prot_P60129 [chloroplast] + 0.00139477 prot_P61839 [chloroplast] + 0.00161446 prot_P62095 [chloroplast] + 0.00152104 prot_P62100 [chloroplast] + 0.00138054 prot_P62109 [chloroplast] + 0.00172321 prot_P62113 [chloroplast] → O2, oxygen [chloroplast] + 4 H+, proton [thylakoidLumen] + 2 Plastoquinol-9 [chloroplast]
   Genes: ATTaz_0_CG10310 and ATTaz_0_CG10360 and ATTaz_0_CG10850 and ATTaz_0_CG11000 and ATTaz_0_CG11200 and ATTaz_0_1G42060 and ATTaz_0_1G59500 and ATTaz_0_1G70150 and ATTaz_0_2G13910 and ATTaz_0_2G29660 and ATTaz_0_2G29860 and ATTaz_0_3G30370 and ATTaz_0_4G28460 and ATTaz_0_5G64940 and AtCg00070 and AtCg00080 and AtCg00220 and AtCg00300 and AtCg00550 and AtCg00560 and AtCg00570 and AtCg00580 and AtCg00690 and AtCg00700

983. photosystem II, EC 1.10.3.9
   2 H2O, water [chloroplast] + 4 H+, proton [chloroplast] + 4 Photon [chloroplast] + 2 Plastoquinone-9 [chloroplast] + 0.00847227 prot_G00279 [chloroplast] + 0.0043989 prot_G00287 [chloroplast] + 0.00585607 prot_G00307 [chloroplast] + 0.00411388 prot_G00566 [chloroplast] + 0.00354605 prot_G00567 [chloroplast] + 0.00863284 prot_G00585 [chloroplast] + 0.00334461 prot_G00915 [chloroplast] + 0.00721216 prot_G01119 [chloroplast] + 0.0106272 prot_G01304 [chloroplast] + 0.0170967 prot_G01604 [chloroplast] + 0.0118793 prot_G01641 [chloroplast] + 0.00340117 prot_G01683 [chloroplast] + 0.0266649 prot_G01705 [chloroplast] + 0.0114665 prot_G01724 [chloroplast] + 0.00342562 prot_P56779 [chloroplast] + 0.00150243 prot_P56781 [chloroplast] + 0.0025454 prot_P56782 [chloroplast] + 0.00239724 prot_P56790 [chloroplast] + 0.00163125 prot_P60129 [chloroplast] + 0.00139477 prot_P61839 [chloroplast] + 0.00161446 prot_P62095 [chloroplast] + 0.00152104 prot_P62100 [chloroplast] + 0.00138054 prot_P62109 [chloroplast] + 0.00172321 prot_P62113 [chloroplast] → O2, oxygen [chloroplast] + 4 H+, proton [thylakoidLumen] + 2 Plastoquinol-9 [chloroplast]
   Genes: ATTaz_0_CG10050 and ATTaz_0_CG10310 and ATTaz_0_CG10360 and ATTaz_0_CG10850 and ATTaz_0_CG11000 and ATTaz_0_1G42060 and ATTaz_0_1G59500 and ATTaz_0_1G70150 and ATTaz_0_2G13910 and ATTaz_0_2G29660 and ATTaz_0_2G29860 and ATTaz_0_3G30370 and ATTaz_0_4G28460 and ATTaz_0_5G64940 and AtCg00070 and AtCg00080 and AtCg00220 and AtCg00300 and AtCg00550 and AtCg00560 and AtCg00570 and AtCg00580 and AtCg00690 and AtCg00700

984. photosystem II, EC 1.10.3.9
   2 H2O, water [chloroplast] + 4 H+, proton [chloroplast] + 4 Photon [chloroplast] + 2 Plastoquinone-9 [chloroplast] + 0.00847227 prot_G00279 [chloroplast] + 0.0043989 prot_G00287 [chloroplast] + 0.00585607 prot_G00307 [chloroplast] + 0.00411388 prot_G00566 [chloroplast] + 0.00354605 prot_G00567 [chloroplast] + 0.00863284 prot_G00585 [chloroplast] + 0.0105903 prot_G00714 [chloroplast] + 0.00334461 prot_G00915 [chloroplast] + 0.00721216 prot_G01119 [chloroplast] + 0.0118793 prot_G01641 [chloroplast] + 0.00884852 prot_G01678 [chloroplast] + 0.00340117 prot_G01683 [chloroplast] + 0.0266649 prot_G01705 [chloroplast] + 0.0170967 prot_G01706 [chloroplast] + 0.00342562 prot_P56779 [chloroplast] + 0.00150243 prot_P56781 [chloroplast] + 0.0025454 prot_P56782 [chloroplast] + 0.00239724 prot_P56790 [chloroplast] + 0.00163125 prot_P60129 [chloroplast] + 0.00139477 prot_P61839 [chloroplast] + 0.00161446 prot_P62095 [chloroplast] + 0.00152104 prot_P62100 [chloroplast] + 0.00138054 prot_P62109 [chloroplast] + 0.00172321 prot_P62113 [chloroplast] → O2, oxygen [chloroplast] + 4 H+, proton [thylakoidLumen] + 2 Plastoquinol-9 [chloroplast]
   Genes: ATTaz_0_CG10050 and ATTaz_0_CG10250 and ATTaz_0_CG10360 and ATTaz_0_CG10990 and ATTaz_0_CG11000 and ATTaz_0_1G42060 and ATTaz_0_1G59500 and ATTaz_0_1G70150 and ATTaz_0_2G13910 and ATTaz_0_2G29660 and ATTaz_0_2G29860 and ATTaz_0_3G30370 and ATTaz_0_3G46400 and ATTaz_0_4G28460 and AtCg00070 and AtCg00080 and AtCg00220 and AtCg00300 and AtCg00550 and AtCg00560 and AtCg00570 and AtCg00580 and AtCg00690 and AtCg00700